One subsystem of AGORA2 Enterococcus faecium EnGen0375, a genome-scale metabolic model of Enterococcus faecium EnGen0375, version 2.01: 19 reactions and 23 genes.

- 5-Deoxyadenosine + H2O => 5-deoxyribose + Adenine in the cytosol. 5-deoxyadenosine nuclosidase, no gene assigned.
- 4-Aminobutanoate + L-arginine <=> 4-Guanidinobutanoate + Ornithine in the cytosol. L-Arginine:glycine amidinotransferase, encoded by I575_RS10420 or E6A31_RS07135.
- Ornithine => Ammonium + L-proline in the cytosol. ornithine cyclodeaminase (EC 4.3.1.12), encoded by 1138937.4.268.peg.
- NADP+ + L-proline <=> 1-Pyrroline-5-carboxylate + 2 H+ + NADPH in the cytosol. L-ProlineNADP+ 5-oxidoreductase (EC 1.5.1.2), encoded by WP_002296027.1 or I575_RS08520.
- NAD+ + L-proline => 1-Pyrroline-5-carboxylate + 2 H+ + NADH in the cytosol. L-ProlineNAD+ 5-Oxidoreductase (EC 1.5.1.2, 1.5.99.8), encoded by I575_RS08520 or WP_002296027.1.
- N(2)-acetyl-L-ornithine + L-glutamate <=> N-acetyl-L-glutamate(2-) + Ornithine in the cytosol. ornithine transacetylase (EC 2.3.1.35), encoded by 1138937.4.249_17.peg.
- L-arginine + H2O => L-citrulline + Ammonium in the cytosol. Arginine deiminase (EC 3.5.3.6), encoded by (I575_RS09635 or arcA) or (I575_RS09635 or arcA).
- ATP + CO2 + Ammonium <=> ADP + Carbamoyl phosphate + 2 H+ in the cytosol. Carbamate kinase (EC 2.7.2.2), encoded by I575_RS09645 or arcC.
- N(2)-acetyl-L-ornithine + Carbamoyl phosphate => N-Acetyl-L-citrulline + phosphate in the cytosol. N-acetylornithine carbamoyltransferase (EC 2.1.3.9), encoded by tkt or I575_RS11460.
- 2-Oxoglutarate + erythro-4-hydroxy-L-glutamate(1-) => 4-hydroxy-2-oxoglutarate(2-) + L-glutamate in the cytosol. L-Erythro-4-Hydroxyglutamate:2-Oxoglutarate Aminotransferase (EC 2.6.1.1), encoded by I575_RS05135 or I575_RS16095 or WP_002304682.1 or I575_RS04385.
- 4-hydroxy-2-oxoglutarate(2-) <=> glyoxylate + Pyruvate in the cytosol. 2-dehydro-3-deoxy-phosphogluconate aldolase (EC 4.1.2.14), encoded by (I575_RS06045 and I575_RS06045) or I575_RS06045.
- ATP + L-glutamate => ADP + L-Glutamate 5-phosphate in the cytosol. glutamate 5-kinase (EC 2.7.2.11), encoded by 1138937.4.952.peg.
- L-Glutamate 5-phosphate + H+ + NADPH <=> L-Glutamate 5-semialdehyde + NADP+ + phosphate in the cytosol. Glutamate-5-semialdehyde dehydrogenase, reversible (EC 1.2.1.41), encoded by 1138937.4.951.peg.
- gamma-glutamyl-gamma-butyraldehyde + H2O + NADP+ <=> gamma-glutamyl-gamma aminobutyric acid + 2 H+ + NADPH in the cytosol. gamma-glutamyl-gamma aminobutyric acid dehydrogenase (EC 1.2.1.-), encoded by I575_RS15735 or E6A31_RS02070.
- gamma-glutamyl-gamma-butyraldehyde + H2O + NAD+ <=> gamma-glutamyl-gamma aminobutyric acid + 2 H+ + NADH in the cytosol. Gamma-glutamyl-gamma aminobutyric acid dehydrogenase, NAD (EC 1.2.1.-), encoded by E6A31_RS02070 or I575_RS15735.
- 5-Methylthioadenosine + H2O => 5-Methylthio-D-ribose + Adenine in the cytosol. methylthioadenosine nucleosidase (EC 3.2.2.16), encoded by I575_RS16035 and I575_RS16035.
- Putrescine + Spermidine <=> trimethylenediaminium + Homospermidine in the cytosol. Spermidine:putrescine 4-aminobutyltransferase, encoded by WP_002289438.1.
- 2 Putrescine <=> Homospermidine + Ammonium in the cytosol. Putrescine:putrescine 4-aminobutyltransferase (ammonia-forming), encoded by WP_002289438.1.
- 2 H2O + 2 H+ + N2-Succinyl-L-arginine => CO2 + 2 Ammonium + N2-Succinyl-L-ornithine in the cytosol. Succinylarginine dihydrolase (EC 2.6.1.69), encoded by I575_RS09635 or arcA.

Genes: tkt, I575_RS11460, I575_RS10420, E6A31_RS07135, I575_RS09635, arcA, I575_RS09645, arcC, I575_RS06045, I575_RS05135, I575_RS16095, WP_002304682.1, I575_RS04385, 1138937.4.951.peg, I575_RS15735, E6A31_RS02070, 1138937.4.952.peg, I575_RS16035, 1138937.4.268.peg, 1138937.4.249_17.peg, WP_002296027.1, I575_RS08520, WP_002289438.1

Subsystem: Arginine and proline metabolism